Pyrimidine metabolism in Micrococcus luteus NCTC 2665
Subsystem of KBase model GCF_000023205.1, a genome-scale metabolic model of Micrococcus luteus NCTC 2665. It holds 38 reactions and 32 genes.
The model file names no subsystems; reactions are grouped by the subsystem or pathway that their identifiers have in BiGG, VMH, KEGG or MetaCyc, so a group may be only a fragment of its pathway.

1. ATP:CMP phosphotransferase, EC 2.7.4.14, 2.7.4.25
   ATP + CMP + H+ <=> ADP + CDP  (cytosol)
   Genes: MLUT_RS18530

2. 2'-Deoxycytidine diphosphate:oxidized-thioredoxin 2'-oxidoreductase, EC 1.17.4.1
   CDP + trdrd => H2O + dCDP + trdox  (cytosol)
   Genes: MLUT_RS16760 and MLUT_RS16765 and MLUT_RS16770

3. ATP:dCDP phosphotransferase, EC 2.7.4.6
   ATP + dCDP <=> ADP + dCTP  (cytosol)
   Genes: MLUT_RS16560

4. dCTP aminohydrolase, EC 3.5.4.13
   H2O + H+ + dCTP => NH3 + dUTP  (cytosol)
   Genes: MLUT_RS20965

5. ATP:dUDP phosphotransferase, EC 2.7.4.6
   ATP + dUDP <=> ADP + dUTP  (cytosol)
   Genes: MLUT_RS16560

6. dUTP nucleotidohydrolase, EC 3.6.1.19, 3.6.1.23
   H2O + dUTP => PPi + 2 H+ + dUMP  (cytosol)
   Genes: MLUT_RS18070

7. ATP:deoxyuridine 5'-phosphotransferase, EC 2.7.1.21
   ATP + Deoxyuridine <=> ADP + H+ + dUMP  (cytosol)
   Genes: MLUT_RS12625

8. 2'-Deoxyuridine 5'-monophosphate phosphohydrolase, EC 3.1.3.5
   H2O + dUMP => Phosphate + Deoxyuridine  (cytosol)
   Genes: MLUT_RS13360 and MLUT_RS13355

9. deoxyuridine:orthophosphate 2-deoxy-D-ribosyltransferase, EC 2.4.2.1, 2.4.2.23, 2.4.2.3
   Phosphate + Deoxyuridine <=> Uracil + deoxyribose-1-phosphate  (cytosol)
   Genes: MLUT_RS14355

10. uracil hydro-lyase (adding D-ribose 5-phosphate;pseudouridine-5'-phosphate-forming), EC 3.2.-.-, 4.2.1.70
   Uracil + ribose-5-phosphate => H2O + Pseudouridine 5'-phosphate  (cytosol)
   Genes: (MLUT_RS15060 and MLUT_RS19940) or (MLUT_RS18540 and MLUT_RS18260 and MLUT_RS13175)

11. UMP:diphosphate phospho-alpha-D-ribosyltransferase, EC 2.4.2.9
   Uracil + PRPP => PPi + H+ + UMP  (cytosol)
   Genes: MLUT_RS13220 and MLUT_RS17830

12. Uridine 5'-monophosphate phosphohydrolase, EC 3.1.3.5
   H2O + UMP => Phosphate + Uridine  (cytosol)
   Genes: MLUT_RS13355 and MLUT_RS13360

13. ATP:UMP phosphotransferase, EC 2.7.4.14, 2.7.4.22, 2.7.4.4
   ATP + H+ + UMP => ADP + UDP  (cytosol)

14. thymidine:phosphate deoxy-alpha-D-ribosyltransferase, EC 2.4.2.2, 2.4.2.4
   Phosphate + Thymidine <=> Thymine + deoxyribose-1-phosphate  (cytosol)
   Genes: MLUT_RS14020

15. 5,10-Methylenetetrahydrofolate:dUMP C-methyltransferase, EC 2.1.1.45
   5-10-Methylenetetrahydrofolate + dUMP => dTMP + Dihydrofolate  (cytosol)
   Genes: MLUT_RS20215

16. Thymidylate 5'-phosphohydrolase, EC 3.1.3.35, 3.1.3.5
   H2O + dTMP => Phosphate + Thymidine  (cytosol)
   Genes: MLUT_RS13360 and MLUT_RS13355

17. ATP:thymidine 5'-phosphotransferase, EC 2.7.1.21
   ATP + Thymidine <=> ADP + H+ + dTMP  (cytosol)
   Genes: MLUT_RS12625

18. ATP:dTMP phosphotransferase, EC 2.7.4.12, 2.7.4.13, 2.7.4.9
   ATP + H+ + dTMP <=> ADP + dTDP  (cytosol)
   Genes: MLUT_RS13395

19. ATP:dTDP phosphotransferase, EC 2.7.4.6
   ATP + dTDP <=> ADP + TTP  (cytosol)
   Genes: MLUT_RS16560

20. ATP:dCMP phosphotransferase, EC 2.7.4.14, 2.7.4.25
   ATP + H+ + dCMP <=> ADP + dCDP  (cytosol)
   Genes: MLUT_RS18530

21. NADPH:oxidized-thioredoxin oxidoreductase, EC 1.6.4.5, 1.8.1.9
   NADPH + H+ + trdox <=> NADP + trdrd  (cytosol)
   Genes: MLUT_RS11890 and MLUT_RS23115

22. 2'-Deoxyuridine 5'-diphosphate:oxidized-thioredoxin 2'-oxidoreductase, EC 1.17.4.1
   UDP + trdrd => H2O + dUDP + trdox  (cytosol)
   Genes: MLUT_RS16760 and MLUT_RS16770 and MLUT_RS16765

23. ATP:CDP phosphotransferase, EC 2.7.4.6
   ATP + CDP <=> ADP + CTP  (cytosol)
   Genes: MLUT_RS16560

24. UTP:ammonia ligase(ADP-forming), EC 6.3.4.2
   ATP + NH3 + UTP <=> ADP + Phosphate + CTP + 2 H+  (cytosol)
   Genes: MLUT_RS18590

25. CTP aminohydrolase, EC 3.5.4.13
   H2O + CTP + H+ => NH3 + UTP  (cytosol)
   Genes: MLUT_RS20965

26. UTP:L-glutamine amido-ligase (ADP-forming), EC 6.3.4.2
   H2O + ATP + L-Glutamine + UTP => ADP + Phosphate + L-Glutamate + CTP + 2 H+  (cytosol)
   Genes: MLUT_RS18590

27. ATP:UDP phosphotransferase, EC 2.7.4.6
   ATP + UDP <=> ADP + UTP  (cytosol)
   Genes: MLUT_RS16560

28. 2'-Deoxycytidine 5'-monophosphate phosphohydrolase, EC 3.1.3.-, 3.1.3.5
   H2O + dCMP => Phosphate + Deoxycytidine  (cytosol)
   Genes: MLUT_RS13355 and MLUT_RS13360

29. Deoxycytidine aminohydrolase, EC 3.5.4.14, 3.5.4.5
   H2O + H+ + Deoxycytidine => NH3 + Deoxyuridine  (cytosol)
   Genes: MLUT_RS14015

30. Orotidine-5'-phosphate:diphosphate phospho-alpha-D-ribosyl-transferase, EC 2.4.2.10
   PRPP + Orotate => PPi + H+ + Orotidylic acid  (cytosol)
   Genes: MLUT_RS12555

31. orotidine-5'-phosphate carboxy-lyase (UMP-forming), EC 4.1.1.23
   H+ + Orotidylic acid => CO2 + UMP  (cytosol)
   Genes: MLUT_RS17800

32. (S)-Dihydroorotate amidohydrolase, EC 3.5.2.3
   H2O + S-Dihydroorotate <=> H+ + N-Carbamoyl-L-aspartate  (cytosol)
   Genes: MLUT_RS17820

33. Cytidine-5'-monophosphate phosphohydrolase, EC 3.1.3.5, 3.1.3.91
   H2O + CMP => Phosphate + Cytidine  (cytosol)
   Genes: MLUT_RS13360 and MLUT_RS13355

34. ITP:cytidine 5'-phosphotransferase, EC 2.7.1.48
   ITP + Cytidine <=> CMP + H+ + IDP  (cytosol)
   Genes: MLUT_RS18530

35. Cytidine aminohydrolase, EC 3.5.4.5
   H2O + H+ + Cytidine => NH3 + Uridine  (cytosol)
   Genes: MLUT_RS14015

36. P1,P4-bis(5'-uridyl)-tetraphosphate uridylohydrolase, EC 3.6.1.17
   H2O + UppppU => UTP + H+ + UMP  (cytosol)
   Genes: MLUT_RS20340

37. hydrogen-carbonate:L-glutamine amido-ligase (ADP-forming, carbamate-phosphorylating), EC 6.3.5.5
   H2O + 2 ATP + L-Glutamine + H2CO3 => 2 ADP + Phosphate + L-Glutamate + 2 H+ + Carbamoylphosphate  (cytosol)
   Genes: MLUT_RS17810 and MLUT_RS17805

38. Carbamoyl-phosphate:L-aspartate carbamoyltransferase, EC 2.1.3.2
   L-Aspartate + Carbamoylphosphate => Phosphate + H+ + N-Carbamoyl-L-aspartate  (cytosol)
   Genes: MLUT_RS17825

Genes: MLUT_RS18530, MLUT_RS16560, MLUT_RS13355, MLUT_RS13360, MLUT_RS17800, MLUT_RS12555, MLUT_RS17820, MLUT_RS14020, MLUT_RS12625, MLUT_RS15060, MLUT_RS19940, MLUT_RS18540, MLUT_RS18260, MLUT_RS13175, MLUT_RS13220, MLUT_RS17830, MLUT_RS18590, MLUT_RS17825, MLUT_RS20340, MLUT_RS20965, MLUT_RS17810, MLUT_RS17805, MLUT_RS14015, MLUT_RS16760, MLUT_RS16765, MLUT_RS16770, MLUT_RS14355, MLUT_RS18070, MLUT_RS13395, MLUT_RS11890, MLUT_RS23115, MLUT_RS20215